One subsystem of Methanobrevibacter_SEED_model (itsamit/Type-2-diabetes), a genome-scale metabolic model of an organism or community that the file does not name: 3 reactions and 2 genes.
The model file names no subsystems; reactions are grouped by the subsystem or pathway that their identifiers have in BiGG, VMH, KEGG or MetaCyc, so a group may be only a fragment of its pathway.

reaction | equation | compartment | EC | gene rule | PMID
trans-2-Methyl-5-isopropylhexa-2,5-dienal dehydrogenase | H2O + NAD + trans-2-Methyl-5-isopropylhexa-2,5-dienal <-> NADH + 2 H+ + trans-2-Methyl-5-isopropylhexa-2,5-dienoic acid | cytosol_0 | 1.2.1.- | fig|6666666.858544.peg.831 | -
cis-2-Methyl-5-isopropylhexa-2,5-dienal dehydrogenase | H2O + NAD + cis-2-Methyl-5-isopropylhexa-2,5-dienal <-> NADH + 2 H+ + cis-2-Methyl-5-isopropylhexa-2,5-dienoic acid | cytosol_0 | 1.2.1.- | fig|6666666.858544.peg.831 | -
rxn04238 | H2O + 4-Isopropenyl-2-oxy-cyclohexanecarboxyl-CoA <-> H+ + 3-Isopropenylpimelyl-CoA | cytosol_0 | 3.7.1.- | fig|6666666.858544.peg.1269 | -

Subsystem: Limonene and pinene degradation